Pathway: Styrene degradation - Klebsiella oxytoca CAV1374
KEGG pathway koc00643
Organism: Klebsiella oxytoca CAV1374 (Prokaryotes > Bacteria > Enterobacteria > Klebsiella)
The steps and any description are KEGG's general ones. This genome's genes are matched to them by orthology.
Class: Metabolism > Xenobiotics biodegradation and metabolism

Reactions
* 4-Maleylacetoacetate <=> 4-Fumarylacetoacetate (R03181, EC 5.2.1.2). Catalysed by maleylacetoacetate isomerase: AB185_16305.
* Lactoyl-CoA => (S)-Lactate. Lactoyl-CoA + Acetate <=> (S)-Lactate + Acetyl-CoA (R05508, EC 2.8.3.1). Catalysed by propionate CoA-transferase: AB185_11895.
* Acrylonitrile => Acrylamide. Acrylamide <=> Acrylonitrile + H2O (R05379, EC 4.2.1.84). Catalysed by nitrile hydratase subunit alpha: AB185_22740; nitrile hydratase subunit beta: AB185_22735.
* Acrylamide => Acrylic acid. Acrylic acid + Ammonia <=> Acrylamide + H2O (R05551, EC 3.5.1.4). Catalysed by amidase: AB185_22745, AB185_32610, AB185_28430.
* Phenylacetaldehyde => Phenylacetic acid. Phenylacetaldehyde + NAD+ + H2O <=> Phenylacetic acid + NADH + H+ (R02536, EC 1.2.1.39). Catalysed by phenylacetaldehyde dehydrogenase: AB185_21375.
* Phenylacetonitrile => 2-Phenylacetamide. Phenylacetonitrile + H2O <=> 2-Phenylacetamide (R07854, EC 4.2.1.84). Catalysed by nitrile hydratase subunit alpha: AB185_22740; nitrile hydratase subunit beta: AB185_22735.
* 2-Phenylacetamide => Phenylacetic acid. 2-Phenylacetamide + H2O <=> Phenylacetic acid + Ammonia (R02540, EC 3.5.1.4). Catalysed by amidase: AB185_22745, AB185_32610, AB185_28430.
